Reactions with no subsystem in Candidatus Carsonella ruddii HC isolate Thao2000
Subsystem of Path2Models BMID000000142720, a genome-scale metabolic model of Candidatus Carsonella ruddii HC isolate Thao2000. It holds 5 reactions and 5 genes.

reaction | equation | compartment | EC | gene rule | PMID
2-Acetolactate pyruvate-lyase (carboxylating) | pyruvate + 2-Hydroxyethyl-ThPP ⇌ H(+) + 2-acetyllactate + Thiamine diphosphate | intracellular | 2.2.1.6 | A353_RS00765 [A353_0167] | -
3-isopropylmalate dehydratase | (2S)-2-isopropylmalate(2-) ⇌ (2R,3S)-3-isopropylmalate(2-) | intracellular | 4.2.1.33 | A353_RS00500 [A353_0108] or leuD [A353_0109] | -
RXN-13158.c | NAD(+) + (2R,3S)-3-isopropylmalate(2-) ⇌ NADH(2-) + CO(2) + 4-methyl-2-oxopentanoate | intracellular | 1.1.1.85 | leuB [A353_0110] | -
L-Histidinol:NAD+ oxidoreductase | 3 H(+) + 2 NADH(2-) + L-histidine zwitterion ⇌ L-histidinol(1+) + H2O + 2 NAD(+) | intracellular | 1.1.1.23 | hisD [A353_057] | -
BIOMASS_REACTION | glycine + L-tyrosine zwitterion + L-aspartate(1-) + L-lysinium(1+) + L-threonine zwitterion + L-isoleucine zwitterion + L-leucine zwitterion + L-valine zwitterion + L-argininium(1+) + L-asparagine zwitterion + glutamate(1-) + L-glutamine zwitterion + L-proline + L-histidine zwitterion + L-alanine zwitterion + L-serine + L-cysteine zwitterion + L-methionine zwitterion + L-phenylalanine + L-tryptophan zwitterion + AMP + GMP(3-) + CMP + UMP(2-) + dAMP + dGMP(2-) + dCMP(2-) + dTMP + glycogen + ATP → ADP + phosphate + biomass | biomass | - | - | -

Genes: A353_RS00765, leuB, A353_RS00500, leuD, hisD